One subsystem of KBase model GCF_000092925.1, a genome-scale metabolic model of Ancylobacter novellus DSM 506: 9 reactions and 6 genes.
The model file names no subsystems; reactions are grouped by the subsystem or pathway that their identifiers have in BiGG, VMH, KEGG or MetaCyc, so a group may be only a fragment of its pathway.

reaction | equation | compartment | EC | gene rule | PMID
D-ribulose 5-phosphate formate-lyase (L-3,4-dihydroxybutan-2-one 4-phosphate-forming) | D-Ribulose5-phosphate → Formate + H+ + 3-4-dihydroxy-2-butanone4-phosphate | cytosol | 4.1.99.12 | SNOV_RS22100 | -
5-amino-6-(D-ribitylamino)uracil butanedionetransferase | 4--1-D-Ribitylamino-5-aminouracil + 3-4-dihydroxy-2-butanone4-phosphate ⇌ 2 H2O + Phosphate + H+ + 6-7-Dimethyl-8--1-D-ribityllumazine | cytosol | 2.5.1.78 | SNOV_RS08280 | -
6,7-Dimethyl-8-(1-D-ribityl)lumazine:6,7-dimethyl-8-(1-D-ribityl)lumazine 2,3-butanediyltransferase | H+ + 2 6-7-Dimethyl-8--1-D-ribityllumazine → Riboflavin + 4--1-D-Ribitylamino-5-aminouracil | cytosol | 2.5.1.9 | SNOV_RS08275 | -
ATP:riboflavin 5'-phosphotransferase | ATP + Riboflavin ⇌ ADP + FMN + H+ | cytosol | 2.7.1.26 | SNOV_RS19315 | -
ATP:FMN adenylyltransferase | ATP + FMN → PPi + FAD | cytosol | 2.7.7.2 | SNOV_RS19315 | -
GTP 7,8-8,9-dihydrolase (diphosphate-forming) | 3 H2O + GTP → PPi + Formate + 3 H+ + 2,5-Diamino-6-(5'-phosphoribosylamino)-4-pyrimidineone | cytosol | 3.5.4.25 | SNOV_RS22100 | -
2,5-Diamino-6-hydroxy-4-(5-phosphoribosylamino)-pyrimidine 2-aminohydrolase | H2O + H+ + 2,5-Diamino-6-(5'-phosphoribosylamino)-4-pyrimidineone → NH3 + 5-Amino-6--5-phosphoribosylaminouracil | cytosol | 3.5.4.26 | SNOV_RS08270 and SNOV_RS18580 | -
5-amino-6-(5-phosphoribitylamino)uracil:NADP+ 1'-oxidoreductase | NADP + 5-Amino-6--5-phosphoribitylaminouracil ⇌ NADPH + H+ + 5-Amino-6--5-phosphoribosylaminouracil | cytosol | 1.1.1.193 | SNOV_RS08270 and SNOV_RS18580 | -
pyrimidine phosphatase | H2O + 5-Amino-6--5-phosphoribitylaminouracil → Phosphate + 4--1-D-Ribitylamino-5-aminouracil | cytosol | 3.1.3.-, 3.1.3.104 | - | -

Subsystem: Riboflavin metabolism